Biosynthesis of cofactors - Arboribacterium acericorticis IAD-21
KEGG pathway aacr01240
Organism: Arboribacterium acericorticis IAD-21
Genes are placed on KEGG's reference pathway by orthology. The organism may not use every step.
Only part of this genome's gene assignments is listed here.
Class: Pathway map

Reactions
GTP => 2,5-Diamino-6-(5-phospho-D-ribosylamino)pyrimidin-4(3H)-one. GTP + 4 H2O <=> Formate + 2,5-Diamino-6-(5-phospho-D-ribosylamino)pyrimidin-4(3H)-one + 2 Orthophosphate (R00425, EC 3.5.4.25). Catalysed by 3,4-dihydroxy 2-butanone 4-phosphate synthase / GTP cyclohydrolase II: ribBA_1 (IAD21_02173), ribBA_2 (IAD21_06368).
D-Ribulose 5-phosphate => L-3,4-Dihydroxybutan-2-one 4-phosphate. D-Ribulose 5-phosphate <=> L-3,4-Dihydroxybutan-2-one 4-phosphate + Formate (R07281, EC 4.1.99.12). Catalysed by 3,4-dihydroxy 2-butanone 4-phosphate synthase / GTP cyclohydrolase II: ribBA_1, ribBA_2.
Deamino-NAD+ => NAD+. ATP + Deamino-NAD+ + L-Glutamine + H2O <=> AMP + Diphosphate + NAD+ + L-Glutamate (R00257, EC 6.3.5.1). Catalysed by NAD+ synthase (glutamine-hydrolysing): nadE (IAD21_02587).
(S)-Dihydroorotate => Orotate. (S)-Dihydroorotate + NAD+ <=> Orotate + H+ + NADH (R01869, EC 1.3.1.14). Catalysed by dihydroorotate dehydrogenase (NAD+) catalytic subunit: pyrD (IAD21_02927).
D-Ribose 5-phosphate + D-Glyceraldehyde 3-phosphate + L-Glutamine => Pyridoxal phosphate. D-Ribose 5-phosphate + D-Glyceraldehyde 3-phosphate + L-Glutamine <=> Pyridoxal phosphate + L-Glutamate + 3 H2O + Orthophosphate (R10089, EC 4.3.3.6). Catalysed by pyridoxal 5'-phosphate synthase pdxS subunit: pdxS (IAD21_02811).
